Nucleotide interconversion in Blautia nov ERR1022378
Subsystem of AGORA2 Blautia nov ERR1022378, a genome-scale metabolic model of Blautia nov ERR1022378, version 2.01. It holds 39 reactions and 31 genes.

reaction | equation | compartment | EC | gene rule | PMID
2,3-Cyclic UMP 3-nucleotidohydrolase | 2,3-cyclic UMP(1-) + H2O -> 3-UMP(2-) + H+ | cytosol | 3.1.4.16 | ERR1022378.contigs.RAST.CDS.2209 | -
2,3-Cyclic CMP 3-nucleotidohydrolase | 2,3-Cyclic CMP + H2O -> 3-cmp + H+ | cytosol | 3.1.4.16 | ERR1022378.contigs.RAST.CDS.2209 | -
2,3-Cyclic AMP 3-nucleotidohydrolase | 2,3-Cyclic AMP + H2O -> 3-AMP(2-) + H+ | cytosol | 3.1.4.16 | ERR1022378.contigs.RAST.CDS.2209 | -
2,3-Cyclic GMP 3-nucleotidohydrolase | 2,3-Cyclic GMP + H2O -> 3-GMP + H+ | cytosol | 3.1.4.16 | ERR1022378.contigs.RAST.CDS.2209 | -
Adenylate Kinase | AMP + ATP <-> 2 ADP | cytosol | 2.7.4.3 | ERR1022378.contigs.RAST.CDS.3196 | -
ADPribose Diphosphatase | ADPribose + H2O -> AMP + 2 H+ + alpha-D-Ribose 5-phosphate | cytosol | 3.6.1.13 | ERR1022378.contigs.RAST.CDS.1117 | -
Adenylosuccinate Synthase | L-aspartate + GTP + IMP -> N6-(1,2-Dicarboxyethyl)-AMP + GDP + 2 H+ + phosphate | cytosol | 6.3.4.4 | ERR1022378.contigs.RAST.CDS.150 | -
3, 5-Bisphosphate Nucleotidase | H2O + adenosine 3,5-bismonophosphate(4-) -> AMP + phosphate | cytosol | 3.1.3.7, 3.1.3.97 | - | -
ATPcytidine 5-Phosphotransferase | ATP + Cytidine -> ADP + CMP + H+ | cytosol | 2.7.1.213, 2.7.1.48 | ERR1022378.contigs.RAST.CDS.1013 | -
cytidine kinase (GTP) | Cytidine + GTP -> CMP + GDP + H+ | cytosol | 2.7.1.213, 2.7.1.48 | ERR1022378.contigs.RAST.CDS.1013 | -
ITPcytidine 5-phosphotransferase | Cytidine + ITP(3-) -> CMP + H+ + IDP(3-) | cytosol | 2.7.4.14 | ERR1022378.contigs.RAST.CDS.1199 or ERR1022378.contigs.RAST.CDS.209 or ERR1022378.contigs.RAST.CDS.2812 or ERR1022378.contigs.RAST.CDS.2883 or ERR1022378.contigs.RAST.CDS.1529 or ERR1022378.contigs.RAST.CDS.2227 | -
Cytidylate Kinase (CMP) | ATP + CMP <-> ADP + CDP | cytosol | 2.7.4.14, 2.7.4.25 | ERR1022378.contigs.RAST.CDS.1199 or ERR1022378.contigs.RAST.CDS.2812 or ERR1022378.contigs.RAST.CDS.209 or ERR1022378.contigs.RAST.CDS.1529 or ERR1022378.contigs.RAST.CDS.2883 or ERR1022378.contigs.RAST.CDS.2227 | -
Nucleoside-Diphosphate Kinase (ATP:CDP) | ATP + CDP <-> ADP + CTP | cytosol | 2.7.4.6 | - | -
ribonucleoside-triphosphate reductase (CTP) | CTP + Reduced thioredoxin -> dCTP + H2O + Oxidized thioredoxin | cytosol | 1.17.4.2 | ERR1022378.contigs.RAST.CDS.3004 | -
Cytidylate Kinase (dCMP) | ATP + dCMP <-> ADP + dCDP | cytosol | 2.7.4.13, 2.7.4.14, 2.7.4.25 | ERR1022378.contigs.RAST.CDS.2812 or ERR1022378.contigs.RAST.CDS.209 or ERR1022378.contigs.RAST.CDS.1199 or ERR1022378.contigs.RAST.CDS.2227 or ERR1022378.contigs.RAST.CDS.2883 or ERR1022378.contigs.RAST.CDS.1529 | -
Deoxyguanylate Kinase (dGMP:ATP) | ATP + dGMP <-> ADP + dGDP | cytosol | 2.7.4.12, 2.7.4.13, 2.7.4.8 | ERR1022378.contigs.RAST.CDS.2951 or ERR1022378.contigs.RAST.CDS.2782 | -
Deoxyuridine Phosphorylase | Deoxyuridine + phosphate <-> 2-Deoxy-D-ribose 1-phosphate + uracil | cytosol | 2.4.2.1, 2.4.2.2, 2.4.2.3, 2.4.2.4 | ERR1022378.contigs.RAST.CDS.1824 | -
IMP Dehydrogenase | H2O + IMP + NAD+ -> H+ + NADH + Xanthosine 5-phosphate | cytosol | 1.1.1.205 | ERR1022378.contigs.RAST.CDS.768 or ERR1022378.contigs.RAST.CDS.2589 | -
GMP Synthase | ATP + L-glutamine + H2O + Xanthosine 5-phosphate -> AMP + L-glutamate + GMP + 2 H+ + Diphosphate | cytosol | 6.3.5.2 | ERR1022378.contigs.RAST.CDS.660 or ERR1022378.contigs.RAST.CDS.1048 | -
Guanylate Kinase (GMP:ATP) | ATP + GMP <-> ADP + GDP | cytosol | 2.7.4.8 | ERR1022378.contigs.RAST.CDS.2951 or ERR1022378.contigs.RAST.CDS.2782 | -
guanylate kinase (GMPdATP) | dATP + GMP <-> dADP + GDP | cytosol | 2.7.4.8 | ERR1022378.contigs.RAST.CDS.2951 or ERR1022378.contigs.RAST.CDS.2782 | -
ATP:AMP Phosphotransferase Ec:2.7.4.11 | ATP + dAMP(2-) <-> ADP + dADP | cytosol | 2.7.4.11 | ERR1022378.contigs.RAST.CDS.3196 | -
Nucleoside-Diphosphate Kinase (ATP:GDP) | ATP + GDP <-> ADP + GTP | cytosol | 2.7.4.6 | - | -
Nucleoside-Diphosphate Kinase (ATP:UDP) | ATP + UDP <-> ADP + UTP | cytosol | 2.7.4.6 | - | -
CTP Synthase (NH3) | ATP + Ammonium + UTP -> ADP + CTP + 2 H+ + phosphate | cytosol | 6.3.4.2 | ERR1022378.contigs.RAST.CDS.2746 | -
UTPcytidine 5-phosphotransferase | Cytidine + UTP -> CMP + H+ + UDP | cytosol | 2.7.1.48 | ERR1022378.contigs.RAST.CDS.1013 | -
ribonucleoside-triphosphate reductase (UTP) | Reduced thioredoxin + UTP -> dUTP + H2O + Oxidized thioredoxin | cytosol | 1.17.4.2 | ERR1022378.contigs.RAST.CDS.3004 | -
Purine-Nucleoside Phosphorylase (Adenosine) | Adenosine + phosphate <-> Adenine + alpha-D-Ribose 1-phosphate | cytosol | 2.4.2.1 | ERR1022378.contigs.RAST.CDS.1824 | -
adenine deaminase | Adenine + H2O + H+ -> Hypoxanthine + Ammonium | cytosol | 3.5.4.2 | ERR1022378.contigs.RAST.CDS.800 | -
hypoxanthine dehydrogenase | H2O + Hypoxanthine + NAD+ -> H+ + NADH + Xanthine | cytosol | 1.17.1.4 | (ERR1022378.contigs.RAST.CDS.1232 or ERR1022378.contigs.RAST.CDS.1231 or ERR1022378.contigs.RAST.CDS.2455) or (ERR1022378.contigs.RAST.CDS.1197 or ERR1022378.contigs.RAST.CDS.1230) or (ERR1022378.contigs.RAST.CDS.2453 or ERR1022378.contigs.RAST.CDS.1229) | -
Purine-Nucleoside Phosphorylase (Xanthosine) | phosphate + xanthosine <-> alpha-D-Ribose 1-phosphate + Xanthine | cytosol | 2.4.2.-, 2.4.2.1 | ERR1022378.contigs.RAST.CDS.1824 | -
ribonucleoside-triphosphate reductase (ATP) | ATP + Reduced thioredoxin -> dATP + H2O + Oxidized thioredoxin | cytosol | 1.17.4.2 | ERR1022378.contigs.RAST.CDS.3004 | -
ribonucleoside-triphosphate reductase (GTP) | GTP + Reduced thioredoxin -> dGTP + H2O + Oxidized thioredoxin | cytosol | 1.17.4.2 | ERR1022378.contigs.RAST.CDS.3004 | -
Nucleoside triphosphate tripolyhydrolase | dGTP + H2O -> Deoxyguanosine + triphosphate(5-) | cytosol | 3.1.5.1 | ERR1022378.contigs.RAST.CDS.1986 or ERR1022378.contigs.RAST.CDS.1008 | -
adenylate kinase (Inorganic triphosphate) | AMP + triphosphate(5-) <-> ADP + Diphosphate | cytosol | 2.7.4.3 | ERR1022378.contigs.RAST.CDS.3196 | -
Thymidylate Synthase | dUMP + 5,10-Methylenetetrahydrofolate -> 7,8-Dihydrofolate + dTMP | cytosol | 2.1.1.45 | ERR1022378.contigs.RAST.CDS.2570 | -
DTMP Kinase | ATP + dTMP -> ADP + dTDP | cytosol | 2.7.4.12, 2.7.4.13, 2.7.4.9 | - | -
Nucleoside-Diphosphate Kinase (ATP:dTDP) | ATP + dTDP <-> ADP + dTTP | cytosol | 2.7.4.6 | - | -
UMP Kinase | ATP + UMP <-> ADP + UDP | cytosol | 2.7.4.14, 2.7.4.22, 2.7.4.4 | - | -

Genes: ERR1022378.contigs.RAST.CDS.2209, ERR1022378.contigs.RAST.CDS.800, ERR1022378.contigs.RAST.CDS.3196, ERR1022378.contigs.RAST.CDS.1117, ERR1022378.contigs.RAST.CDS.150, ERR1022378.contigs.RAST.CDS.2746, ERR1022378.contigs.RAST.CDS.1013, ERR1022378.contigs.RAST.CDS.1199, ERR1022378.contigs.RAST.CDS.209, ERR1022378.contigs.RAST.CDS.2812, ERR1022378.contigs.RAST.CDS.2883, ERR1022378.contigs.RAST.CDS.1529, ERR1022378.contigs.RAST.CDS.2227, ERR1022378.contigs.RAST.CDS.2951, ERR1022378.contigs.RAST.CDS.2782, ERR1022378.contigs.RAST.CDS.1824, ERR1022378.contigs.RAST.CDS.660, ERR1022378.contigs.RAST.CDS.1048, ERR1022378.contigs.RAST.CDS.1232, ERR1022378.contigs.RAST.CDS.1231, ERR1022378.contigs.RAST.CDS.2455, ERR1022378.contigs.RAST.CDS.1197, ERR1022378.contigs.RAST.CDS.1230, ERR1022378.contigs.RAST.CDS.2453, ERR1022378.contigs.RAST.CDS.1229, ERR1022378.contigs.RAST.CDS.768, ERR1022378.contigs.RAST.CDS.2589, ERR1022378.contigs.RAST.CDS.1986, ERR1022378.contigs.RAST.CDS.1008, ERR1022378.contigs.RAST.CDS.3004, ERR1022378.contigs.RAST.CDS.2570